A KEGG organism pathway
Organism: Acetobacterium wieringae (Prokaryotes > Bacteria > Clostridia > Acetobacterium)
Derived from the reference map by orthology, which does not show that the pathway is active here.
Only part of this genome's gene assignments is listed here.

## Reactions
  Hydrogen sulfide => L-Cysteine. O-Acetyl-L-serine + Hydrogen sulfide <=> L-Cysteine + Acetate (R00897, EC 2.5.1.47). Catalysed by cysteine synthase: CHL1_000065, CHL1_002299, cysK (CHL1_002312).

The pathway described above: Sulfur cycle - Acetobacterium wieringae
KEGG pathway awi01320
Class: Pathway map

## Modules complete in this genome
  Cysteine biosynthesis, serine => cysteine (M00021)
